Path2Models BMID000000141894: Biotin metabolism
Organism: Clostridium difficile (strain R20291)
11 reactions and 8 genes.
The model assigns no subsystems; reactions are grouped by the KEGG pathway of their KEGG reaction, so a group may be only a fragment of its pathway. Arrows are two-way because the pipeline did not curate directions.

reaction | equation | compartment | EC | gene rule | PMID
Biotinyl-5'-AMP:apo-[carboxylase] ligase (AMP-forming) | H(+) + AMP + Holo-[carboxylase] <-> biotinyl-5'-AMP + Apo-[carboxylase] | intracellular | 6.3.4.10, 6.3.4.11, 6.3.4.15, 6.3.4.9 | CDR20291_3395 | -
biotin:CoA ligase (AMP-forming) | H(+) + ATP + biotin <-> diphosphate(3-) + biotinyl-5'-AMP | intracellular | 6.2.1.11, 6.3.4.10, 6.3.4.11, 6.3.4.15, 6.3.4.9 | CDR20291_3395 | -
dethiobiotin:sulfur sulfurtransferase | 2 H(+) + dethiobiotin(1-) + 2 S-adenosyl-L-methionine + 2 e(-) + a sulfur acceptor <-> biotin + 2 5'-deoxyadenosine + 2 L-methionine zwitterion | intracellular | 2.8.1.6 | CDR20291_0300 or CDR20291_0659 or CDR20291_2061 | -
3-hydroxyglutaryl-[acp]-methyl-ester:NADP+ oxidoreductase | H(+) + NADPH + 3-Ketoglutaryl-[acp] methyl ester <-> NADP(+) + 3-Hydroxyglutaryl-[acp] methyl ester | intracellular | 1.1.1.100 | CDR20291_1020 or CDR20291_2463 | -
3-hydroxyglutaryl-[acp]-methyl-ester hydro-lyase | H2O + Enoylglutaryl-[acp] methyl ester <-> 3-Hydroxyglutaryl-[acp] methyl ester | intracellular | 4.2.1.59 | CDR20291_0127 | -
3-hydroxypimeloyl-[acp]-methyl-ester:NADP+ oxidoreductase | H(+) + NADPH + 3-Ketopimeloyl-[acp] methyl ester <-> NADP(+) + 3-Hydroxypimeloyl-[acp] methyl ester | intracellular | 1.1.1.100 | CDR20291_1020 or CDR20291_2463 | -
3-hydroxypimeloyl-[acp]-methyl-ester hydro-lyase | H2O + Enoylpimeloyl-[acp] methyl ester <-> 3-Hydroxypimeloyl-[acp] methyl ester | intracellular | 4.2.1.59 | CDR20291_0127 | -
S-Adenosyl-L-methionine:8-amino-7-oxononanoate aminotransferase | 8-amino-7-oxononanoic acid zwitterion + S-adenosyl-L-methionine <-> 7,8-diaminononanoate cation + S-adenosyl-4-methylthio-2-oxobutanoate | intracellular | 2.6.1.62 | - | -
7,8-Diaminononanoate:carbon-dioxide cyclo-ligase | 3 H(+) + dethiobiotin(1-) + ADP + phosphate <-> 7,8-diaminononanoate cation + CO(2) + ATP | intracellular | 6.3.3.3 | - | -
glutaryl-[acp]-methyl-ester:malonyl-[acyl-carrier protein] C-acyltransferase (decarboxylating) | CO(2) + holo-[acyl-carrier protein] + 3-Ketopimeloyl-[acp] methyl ester <-> carboxyacetyl-[acyl-carrier protein] + Glutaryl-[acp] methyl ester | intracellular | 2.3.1.179, 2.3.1.41 | CDR20291_1022 | -
malonyl-[acyl-carrier protein]-methyl-ester:malonyl-[acyl-carrier protein] C-acyltransferase | CO(2) + holo-[acyl-carrier protein] + 3-Ketoglutaryl-[acp] methyl ester <-> carboxyacetyl-[acyl-carrier protein] + Malonyl-[acp] methyl ester | intracellular | 2.3.1.179, 2.3.1.41 | CDR20291_1022 | -

Genes: CDR20291_3395, CDR20291_0300, CDR20291_0659, CDR20291_2061, CDR20291_1020, CDR20291_2463, CDR20291_0127, CDR20291_1022